dipicolinate biosynthesis in an organism or community that the file does not name
Subsystem of filtered-Reactions.tbl (DriesClose/Validation-PaRMMoSaHN), a genome-scale metabolic model of an organism or community that the file does not name. It holds 3 reactions and 3 genes.

1. ATP:L-aspartate 4-phosphotransferase (rxn00337_c0), EC 2.7.2.4
   ATP + L-Aspartate <-> ADP + 4-Phospho-L-aspartate  (cytosol)
   Genes: KDHFCO_09420

2. L-Aspartate-4-semialdehyde:NADP+ oxidoreductase (phosphorylating) (rxn01643_c0), EC 1.2.1.11
   Phosphate + NADP + L-Aspartate4-semialdehyde <-> H+ + NADPH + 4-Phospho-L-aspartate  (cytosol)
   Genes: KDHFCO_04565

3. L-Aspartate-4-semialdehyde hydro-lyase (adding pyruvate and cyclizing) (rxn01644_c0), EC 4.3.3.7, 4.2.1.52
   Pyruvate + L-Aspartate4-semialdehyde -> H2O + H+ + (2S,4S)-4-Hydroxy-2,3,4,5-tetrahydrodipicolinate  (cytosol)
   Genes: KDHFCO_04580